A KEGG organism pathway
Organism: Acinetobacter baumannii ZW85-1 (Prokaryotes > Bacteria > other Gammaproteobacteria > Acinetobacter)
Genes are placed on KEGG's reference pathway by orthology. The organism may not use every step.

[Reaction sequence 1]
1. 3,4-Dihydroxyphenylacetate <=> 2-Hydroxy-5-carboxymethylmuconate semialdehyde. 3,4-Dihydroxyphenylacetate + Oxygen <=> 2-Hydroxy-5-carboxymethylmuconate semialdehyde (R03303, EC 1.13.11.15). Catalysed by 3,4-dihydroxyphenylacetate 2,3-dioxygenase: P795_8030.
2. 2-Hydroxy-5-carboxymethylmuconate semialdehyde <=> 5-Carboxymethyl-2-hydroxymuconate. 2-Hydroxy-5-carboxymethylmuconate semialdehyde + NAD+ + H2O <=> 5-Carboxymethyl-2-hydroxymuconate + NADH + H+ (R04418, EC 1.2.1.60). Catalysed by 5-carboxymethyl-2-hydroxymuconic-semialdehyde dehydrogenase: P795_8025.
3. 5-Carboxymethyl-2-hydroxymuconate <=> 5-Carboxy-2-oxohept-3-enedioate (R04379, EC 5.3.3.10). Catalysed by 5-carboxymethyl-2-hydroxymuconate isomerase: P795_6470, P795_8035.
4. 5-Carboxy-2-oxohept-3-enedioate => 2-Hydroxyhepta-2,4-dienedioate. 5-Carboxy-2-oxohept-3-enedioate <=> 2-Hydroxyhepta-2,4-dienedioate + CO2 (R04380, EC 4.1.1.68). Catalysed by 5-oxopent-3-ene-1,2,5-tricarboxylate decarboxylase / 2-hydroxyhepta-2,4-diene-1,7-dioate isomerase: P795_8015, P795_8020.
5. 2-Hydroxyhepta-2,4-dienedioate <=> 2-Oxohept-3-enedioate. 2-Oxohept-3-enedioate <=> 2-Hydroxyhepta-2,4-dienedioate (R04134, EC 5.3.3.-). Catalysed by 5-oxopent-3-ene-1,2,5-tricarboxylate decarboxylase / 2-hydroxyhepta-2,4-diene-1,7-dioate isomerase: P795_8015, P795_8020.

[Reaction sequence 2 (genes listed for only part of it)]
1. L-Tyrosine <=> 3-(4-Hydroxyphenyl)pyruvate. L-Tyrosine + 2-Oxoglutarate <=> 3-(4-Hydroxyphenyl)pyruvate + L-Glutamate (R00734, EC 2.6.1.1, 2.6.1.57, 2.6.1.9). Catalysed by aspartate aminotransferase: P795_4405; histidinol-phosphate aminotransferase: P795_14270; aromatic-amino-acid transaminase: P795_16850.
2. 3-(4-Hydroxyphenyl)pyruvate => Homogentisate. 3-(4-Hydroxyphenyl)pyruvate + Oxygen <=> Homogentisate + CO2 (R02521, EC 1.13.11.27). Catalysed by 4-hydroxyphenylpyruvate dioxygenase: P795_0310.
3. Homogentisate => 4-Maleylacetoacetate. Reaction R02519. No gene is listed for this step.
4. 4-Maleylacetoacetate <=> 4-Fumarylacetoacetate (R03181, EC 5.2.1.2). Catalysed by maleylacetoacetate isomerase: P795_0325.
5. 4-Fumarylacetoacetate => Acetoacetate + Fumarate. Acetoacetate + Fumarate <=> 4-Fumarylacetoacetate + H2O (R01364, EC 3.7.1.2). Catalysed by fumarylacetoacetase: P795_0330.

[Further reactions]
  3,4-Dihydroxyphenylacetaldehyde => 3,4-Dihydroxyphenylacetate. 3,4-Dihydroxyphenylacetaldehyde + NAD+ + H2O <=> 3,4-Dihydroxyphenylacetate + NADH + H+ (R03300, EC 1.2.1.39). Catalysed by phenylacetaldehyde dehydrogenase: P795_7470.
  Tyramine => 4-Hydroxyphenylacetaldehyde. Tyramine + H2O + Oxygen <=> 4-Hydroxyphenylacetaldehyde + Ammonia + Hydrogen peroxide (R02382, EC 1.4.3.21). Catalysed by primary-amine oxidase: P795_7480.
  4-Hydroxyphenylacetaldehyde <=> 4-Hydroxyphenylacetate. 4-Hydroxyphenylacetaldehyde + NAD+ + H2O <=> 4-Hydroxyphenylacetate + NADH + H+ (R02695, EC 1.2.1.39). Catalysed by phenylacetaldehyde dehydrogenase: P795_7470.
  4-Hydroxyphenylacetate => 3,4-Dihydroxyphenylacetate. 4-Hydroxyphenylacetate + Oxygen + NADH + H+ <=> 3,4-Dihydroxyphenylacetate + NAD+ + H2O (R02698, EC 1.14.14.9). Catalysed by 4-hydroxyphenylacetate 3-hydroxylase, reductase component: P795_7490, P795_8070; 4-hydroxyphenylacetate 3-monooxygenase: P795_8065.
  2-Hydroxyhepta-2,4-dienedioate => 2,4-Dihydroxyhept-2-enedioate. 2-Hydroxyhepta-2,4-dienedioate + H2O <=> 2,4-Dihydroxyhept-2-enedioate (R06897, EC 4.2.1.-). Catalysed by 2-oxo-hept-3-ene-1,7-dioate hydratase: P795_8040.
  2,4-Dihydroxyhept-2-enedioate => Succinate semialdehyde. Succinate semialdehyde + Pyruvate <=> 2,4-Dihydroxyhept-2-enedioate (R01647, EC 4.1.2.52). Catalysed by 4-hydroxy-2-oxoheptanedioate aldolase: P795_8045.
  Succinate semialdehyde => Succinate. Succinate semialdehyde + NAD+ + H2O <=> Succinate + NADH + H+ (R00713, EC 1.2.1.16). Catalysed by succinate-semialdehyde dehydrogenase / glutarate-semialdehyde dehydrogenase: P795_1025, P795_10550, P795_8050.
  Succinate semialdehyde => Succinate. Succinate semialdehyde + NADP+ + H2O <=> Succinate + NADPH + H+ (R00714, EC 1.2.1.16, 1.2.1.79). Catalysed by succinate-semialdehyde dehydrogenase / glutarate-semialdehyde dehydrogenase: P795_1025, P795_10550, P795_8050.
  2-Oxohept-3-enedioate => 2,4-Dihydroxyhept-2-enedioate. 2-Oxohept-3-enedioate + H2O <=> 2,4-Dihydroxyhept-2-enedioate (R04132, EC 4.2.1.-). Catalysed by 2-oxo-hept-3-ene-1,7-dioate hydratase: P795_8040.
  Dopamine => 3,4-Dihydroxyphenylacetaldehyde. Dopamine + H2O + Oxygen <=> 3,4-Dihydroxyphenylacetaldehyde + Ammonia + Hydrogen peroxide (R04300, EC 1.4.3.21). Catalysed by primary-amine oxidase: P795_7480.
  3,4-Dihydroxyphenylethyleneglycol <=> 3,4-Dihydroxymandelaldehyde. 3,4-Dihydroxyphenylethyleneglycol + NAD+ <=> 3,4-Dihydroxymandelaldehyde + NADH + H+ (R04880, EC 1.1.1.1). Catalysed by S-(hydroxymethyl)glutathione dehydrogenase / alcohol dehydrogenase: P795_8335; alcohol dehydrogenase: P795_6460.

Name of this pathway: Tyrosine metabolism - Acinetobacter baumannii ZW85-1
KEGG pathway abaz00350
Class: Metabolism > Amino acid metabolism

[Modules complete in this genome]
  Homoprotocatechuate degradation, homoprotocatechuate => 2-oxohept-3-enedioate (M00533)
